One subsystem of AGORA2 Campylobacter jejuni str NCCP No 15742, a genome-scale metabolic model of Campylobacter jejuni str NCCP No 15742, version 2.01: 25 reactions and 28 genes.

1. R07384
   CMP + 2 proton + Plasmenylethanolamine <-> 1-Alkenyl-2-acylglycerol + CDP-ethanolamine(1-)  (cytosol)
   Genes: WP_002859004.1 or H463_RS0102120

2. Ethanolamine ammonia-lyase, EC 4.3.1.7
   Ethanolamine -> Acetaldehyde + Ammonium  (cytosol)
   Genes: H463_RS0100110 or WP_002888399.1 or WP_020247108.1 or H463_RS0106850 or WP_002852998.1

3. glucosamine-1-phosphate N-acetyltransferase, EC 2.3.1.157
   Acetyl-CoA + D-Glucosamine 1-phosphate -> N-Acetyl-D-glucosamine 1-phosphate + Coenzyme A + proton  (cytosol)
   Genes: 1293289.3.791_5_4.peg

4. glutamine synthetase (uaaAgld), EC 6.3.1.2
   ATP + Ammonium + Undecaprenyl-diphospho-N-acetylmuramoyl-(N-acetylglucosamine)-L-alanyl-D-glutamyl-L-lysyl-D-alanyl-D-alanine -> ADP + proton + hydrogenphosphate + Undecaprenyl-diphospho-N-acetylmuramoyl-(N-acetylglucosamine)-L-alanyl-D-glutaminyl-L-lysyl-D-alanyl-D-alanine  (cytosol)
   Genes: H463_RS0103440

5. Hexadecanoyl(palmitoyl)-glycerol-3-phosphate O-acyltransferase
   Glycerol 3-phosphate + fa6coa,Iso-C16:0 CoA Isohexadecanoyl-CoA <-> 1-hexadecanoyl-sn-glycerol 3-phosphate + Coenzyme A  (cytosol)
   Genes: WP_002860289.1 or (H463_RS0101720 and H463_RS0101580)

6. phosphoglucosamine mutase, EC 5.4.2.10
   D-Glucosamine 1-phosphate <-> D-Glucosamine 6-phosphate  (cytosol)
   Genes: 1293289.3.1369_3.peg or 1293289.3.347_3.peg

7. Stearoyl-glycerol-3-phosphate O-acyltransferase
   Glycerol 3-phosphate + Stearoyl-CoA (n-C18:0CoA) -> 1-octadecanoyl-sn-glycerol 3-phosphate + Coenzyme A  (cytosol)
   Genes: WP_002860289.1 or (H463_RS0101720 and H463_RS0101580)

8. Tetradecanoyl-CoA(myristoyl)-glycerol-3-phosphate O-acyltransferase
   Glycerol 3-phosphate + Tetradecanoyl-CoA (n-C14:0CoA) <-> 1-tetradecanoyl-sn-glycerol 3-phosphate + Coenzyme A  (cytosol)
   Genes: WP_002860289.1 or (H463_RS0101720 and H463_RS0101580)

9. DTDP-4-Dehydrorhamnose 3, 5-Epimerase, EC 5.1.3.13
   dTDP-4-dehydro-6-deoxy-alpha-D-glucose(2-) -> dTDP-4-dehydro-6-deoxy-L-mannose(2-)  (cytosol)

10. UDP-N-acetylenolpyruvoylglucosamine reductase, EC 1.1.1.158
   proton + Nicotinamide adenine dinucleotide phosphate - reduced + UDP-N-acetyl-3-O-(1-carboxyvinyl)-D-glucosamine -> Nicotinamide adenine dinucleotide phosphate + UDP-N-acetylmuramate  (cytosol)
   Genes: WP_002888831.1 or H463_RS0108115

11. UDP-N-acetylmuramoyl-L-alanine synthetase, EC 6.3.2.8
   L-alanine + ATP + UDP-N-acetylmuramate -> ADP + proton + hydrogenphosphate + UDP-N-acetylmuramoyl-L-alanine  (cytosol)
   Genes: H463_RS0105240

12. UDP-N-acetylmuramoyl-L-alanyl-D-glutamate synthetase, EC 6.3.2.9
   ATP + D-Glutamate + UDP-N-acetylmuramoyl-L-alanine -> ADP + proton + hydrogenphosphate + UDP-N-acetylmuramoyl-L-alanyl-D-glutamate  (cytosol)
   Genes: WP_002859003.1 or H463_RS0102115

13. UDP-N-acetylmuramoyl-L-alanyl-D-glutamate:L-lysine ligase
   ATP + L-lysine + UDP-N-acetylmuramoyl-L-alanyl-D-glutamate <-> ADP + proton + hydrogenphosphate + UDP-N-acetylmuramoyl-L-alanyl-alpha-D-glutamyl-L-lysine  (cytosol)
   Genes: WP_002860439.1 or H463_RS0105950

14. UDP-N-acetylmuramoyl-L-alanyl-D-glutamyl-meso-2,6-diaminopimelate synthetase, EC 6.3.2.13
   meso-2,6-Diaminoheptanedioate + ATP + UDP-N-acetylmuramoyl-L-alanyl-D-glutamate -> ADP + proton + hydrogenphosphate + UDP-N-acetylmuramoyl-L-alanyl-D-gamma-glutamyl-meso-2,6-diaminopimelate  (cytosol)
   Genes: H463_RS0107920

15. UDP-N-acetylmuramoyl-L-alanyl-D-glutamyl-meso-2,6-diaminopimeloyl-D-alanyl-D-alanine synthetase, EC 6.3.2.15
   D-Alanyl-D-alanine + ATP + UDP-N-acetylmuramoyl-L-alanyl-D-gamma-glutamyl-meso-2,6-diaminopimelate -> ADP + proton + hydrogenphosphate + UDP-N-acetylmuramoyl-L-alanyl-D-glutamyl-meso-2,6-diaminopimeloyl-D-alanyl-D-alanine  (cytosol)

16. phospho-N-acetylmuramoyl-pentapeptide-transferase (meso-2,6-diaminopimelate), EC 2.7.8.13
   Undecaprenyl phosphate + UDP-N-acetylmuramoyl-L-alanyl-D-glutamyl-meso-2,6-diaminopimeloyl-D-alanyl-D-alanine -> Undecaprenyl-diphospho-N-acetylmuramoyl-L-alanyl-D-glutamyl-meso-2,6-diaminopimeloyl-D-alanyl-D-alanine + UMP  (cytosol)
   Genes: H463_RS0102120 or WP_002859004.1

17. UDP-N-acetylglucosamine-N-acetylmuramyl-(pentapeptide)pyrophosphoryl-undecaprenol N-acetylglucosamine transferase, EC 2.4.1.227
   UDP-N-acetyl-alpha-D-glucosamine(2-) + Undecaprenyl-diphospho-N-acetylmuramoyl-L-alanyl-D-glutamyl-meso-2,6-diaminopimeloyl-D-alanyl-D-alanine -> proton + Undecaprenyl-diphospho-N-acetylmuramoyl-(N-acetylglucosamine)-L-ala-D-glu-meso-2,6-diaminopimeloyl-D-ala-D-ala + UDP  (cytosol)
   Genes: H463_RS0105165 or WP_002852970.1

18. glutamine synthetase (uaagmda), EC 6.3.1.2
   ATP + Ammonium + Undecaprenyl-diphospho-N-acetylmuramoyl-(N-acetylglucosamine)-L-ala-D-glu-meso-2,6-diaminopimeloyl-D-ala-D-ala -> ADP + proton + hydrogenphosphate + Undecaprenyl-diphospho-N-acetylmuramoyl-(N-acetylglucosamine)-L-alanyl-D-glutaminyl-meso-2,6-diaminopimeloyl-D-alanyl-D-alanine  (cytosol)
   Genes: H463_RS0103440

19. Peptidoglycan subunit synthesis
   Peptidoglycan polymer (n-1 subunits) + proton + Undecaprenyl-diphospho-N-acetylmuramoyl-(N-acetylglucosamine)-L-ala-D-glu-meso-2,6-diaminopimeloyl-D-ala-D-ala -> Peptidoglycan polymer (n subunits) + Carbon dioxide + Undecaprenyl diphosphate  (cytosol)
   Genes: H463_RS0102510

20. undecaprenyl-diphosphatase, EC 3.6.1.27
   Water + Undecaprenyl diphosphate -> proton + hydrogenphosphate + Undecaprenyl phosphate  (cytosol)
   Genes: H463_RS0101015

21. phospho-N-acetylmuramoyl-pentapeptide-transferase (gamma-glutamate), EC 2.7.8.13
   UDP-N-acetylmuramoyl-L-alanyl-gamma-D-glutamyl-L-lysyl-D-alanyl-D-alanine + Undecaprenyl phosphate -> Undecaprenyl-diphospho-N-acetylmuramoyl-L-alanyl-gamma-D-glutamyl-L-lysyl-D-alanyl-D-alanine + UMP  (cytosol)
   Genes: WP_002859004.1 or H463_RS0102120

22. UDP-N-acetylglucosamine-N-acetylmuramyl-(pentapeptide)pyrophosphoryl-undecaprenol N-acetylglucosamine transferase, EC 2.4.1.227
   Undecaprenyl-diphospho-N-acetylmuramoyl-L-alanyl-gamma-D-glutamyl-L-lysyl-D-alanyl-D-alanine + UDP-N-acetyl-alpha-D-glucosamine(2-) -> proton + Undecaprenyl-diphospho-N-acetylmuramoyl-(N-acetylglucosamine)-L-alanyl-gamma-D-glutamyl-L-lysyl-D-alanyl-D-alanine + UDP  (cytosol)
   Genes: H463_RS0105165 or WP_002852970.1

23. glutamine synthetase (uaaGgla), EC 6.3.1.2
   ATP + Ammonium + Undecaprenyl-diphospho-N-acetylmuramoyl-(N-acetylglucosamine)-L-alanyl-gamma-D-glutamyl-L-lysyl-D-alanyl-D-alanine -> ADP + proton + hydrogenphosphate + Undecaprenyl-diphospho-N-acetylmuramoyl-(N-acetylglucosamine)-L-alanyl-D-isoglutaminyl-L-lysyl-D-alanyl-D-alanine  (cytosol)
   Genes: H463_RS0103440

24. Undecaprenyl diphosphate synthase, EC 2.5.1.31
   Farnesyl diphosphate + 8 Isopentenyl diphosphate -> 8 Diphosphate + Undecaprenyl diphosphate  (cytosol)
   Genes: H463_RS0104050

25. URFGTT, EC 2.1.1.-
   2-Octaprenyl-6-methoxy-1,4-benzoquinone + S-Adenosyl-L-methionine -> 2-Octaprenyl-3-methyl-6-methoxy-1,4-benzoquinone + S-Adenosyl-L-homocysteine + proton  (cytosol)
   Genes: 1293289.3.310_13.peg

Subsystem: Cell wall biosynthesis